Pathway: Biosynthesis of cofactors - Kosakonia calanthes (part 2 of 2)
KEGG pathway kca01240
Organism: Kosakonia calanthes (Prokaryotes > Bacteria > Enterobacteria > Kosakonia)
Projected from a reference pathway through KEGG orthologs, so not all of it need apply to this organism.
Only part of this genome's gene assignments is listed here.

Riboflavin biosynthesis, plants and bacteria, GTP => riboflavin/FMN/FAD (module M00125, complete in this genome)
(6) 5-Amino-6-(1-D-ribitylamino)uracil + L-3,4-Dihydroxybutan-2-one 4-phosphate => 6,7-Dimethyl-8-(D-ribityl)lumazine. 5-Amino-6-(1-D-ribitylamino)uracil + L-3,4-Dihydroxybutan-2-one 4-phosphate <=> 6,7-Dimethyl-8-(D-ribityl)lumazine + 2 H2O + Orthophosphate (R04457, EC 2.5.1.78). Catalysed by 6,7-dimethyl-8-ribityllumazine synthase: ribE (AAEY27_16780).
(7) 6,7-Dimethyl-8-(D-ribityl)lumazine => Riboflavin. Reaction R00066.
(8) Riboflavin => FMN. Reaction R00549.
(9) FMN => FAD. Reaction R00161.

Pyridoxal phosphate biosynthesis, erythrose-4P => pyridoxal-P (module M00124, complete in this genome)
(1) D-Erythrose 4-phosphate <=> 4-Phospho-D-erythronate. D-Erythrose 4-phosphate + NAD+ + H2O <=> 4-Phospho-D-erythronate + NADH + H+ (R01825, EC 1.2.1.72). Catalysed by D-erythrose 4-phosphate dehydrogenase: epd (AAEY27_04085).
(2) 4-Phospho-D-erythronate <=> 2-Oxo-3-hydroxy-4-phosphobutanoate. 4-Phospho-D-erythronate + NAD+ <=> 2-Oxo-3-hydroxy-4-phosphobutanoate + NADH + H+ (R04210, EC 1.1.1.290). Catalysed by erythronate-4-phosphate dehydrogenase: pdxB (AAEY27_07170).
(3) 2-Oxo-3-hydroxy-4-phosphobutanoate <=> O-Phospho-4-hydroxy-L-threonine. Reaction R05085.
(4) O-Phospho-4-hydroxy-L-threonine => 2-Amino-3-oxo-4-phosphonooxybutyrate. O-Phospho-4-hydroxy-L-threonine + NAD+ <=> 2-Amino-3-oxo-4-phosphonooxybutyrate + NADH + H+ (R05681, EC 1.1.1.262). Catalysed by 4-hydroxythreonine-4-phosphate dehydrogenase: pdxA (AAEY27_18430).
(5) 2-Amino-3-oxo-4-phosphonooxybutyrate => 3-Amino-2-oxopropyl phosphate. 2-Amino-3-oxo-4-phosphonooxybutyrate <=> 3-Amino-2-oxopropyl phosphate + CO2 (R07406, EC 1.1.1.262). Catalysed by 4-hydroxythreonine-4-phosphate dehydrogenase: pdxA.
(6) 3-Amino-2-oxopropyl phosphate => Pyridoxine phosphate. 3-Amino-2-oxopropyl phosphate + 1-Deoxy-D-xylulose 5-phosphate <=> Pyridoxine phosphate + Orthophosphate + 2 H2O (R05838, EC 2.6.99.2). Catalysed by pyridoxine 5-phosphate synthase: pdxJ (AAEY27_06095).
(7) Pyridoxine phosphate => Pyridoxal phosphate. Pyridoxine phosphate + Oxygen <=> Hydrogen peroxide + Pyridoxal phosphate (R00278, EC 1.4.3.5). Catalysed by pyridoxamine 5'-phosphate oxidase: pdxH (AAEY27_12355).

Pyrimidine ribonucleotide biosynthesis, UMP => UDP/UTP,CDP/CTP (module M00052, complete in this genome)
(1) UMP <=> UDP. ATP + UMP <=> ADP + UDP (R00158, EC 2.7.4.22). Catalysed by uridylate kinase: pyrH (AAEY27_17900).
(2) UDP <=> UTP. ATP + UDP <=> ADP + UTP (R00156, EC 2.7.4.6). Catalysed by nucleoside-diphosphate kinase: ndk (AAEY27_06300).
(3) UTP => CTP. ATP + UTP + Ammonia <=> ADP + Orthophosphate + CTP (R00571, EC 6.3.4.2). Catalysed by CTP synthase: pyrG (AAEY27_17545). Alternatively: ATP + UTP + L-Glutamine + H2O <=> ADP + Orthophosphate + CTP + L-Glutamate (R00573, EC 6.3.4.2). Catalysed by CTP synthase: pyrG.
(4) CTP <=> CDP. ATP + CDP <=> ADP + CTP (R00570, EC 2.7.4.6). Catalysed by nucleoside-diphosphate kinase: ndk.

NAD biosynthesis, aspartate => quinolinate => NAD (module M00115, complete in this genome)
(1) L-Aspartate => Iminoaspartate. L-Aspartate + Oxygen <=> Iminoaspartate + Hydrogen peroxide (R00481, EC 1.4.3.16). Catalysed by L-aspartate oxidase: nadB (AAEY27_06045).
(2) Iminoaspartate => Quinolinate. Quinolinate + 2 H2O + Orthophosphate <=> Iminoaspartate + Glycerone phosphate (R04292, EC 2.5.1.72). Catalysed by quinolinate synthase: nadA (AAEY27_15160).
(3) Quinolinate => Nicotinate D-ribonucleotide. Nicotinate D-ribonucleotide + Diphosphate + CO2 <=> Quinolinate + 5-Phospho-alpha-D-ribose 1-diphosphate (R03348, EC 2.4.2.19). Catalysed by nicotinate-nucleotide pyrophosphorylase (carboxylating): nadC (AAEY27_18175).
(4) Nicotinate D-ribonucleotide => Deamino-NAD+. ATP + Nicotinate D-ribonucleotide <=> Diphosphate + Deamino-NAD+ (R03005, EC 2.7.7.18). Catalysed by nicotinate-nucleotide adenylyltransferase: nadD (AAEY27_15555).
(5) Deamino-NAD+ => NAD+. ATP + Deamino-NAD+ + Ammonia <=> AMP + Diphosphate + NAD+ (R00189, EC 6.3.1.5). Catalysed by NAD+ synthase: nadE (AAEY27_12800).

Biotin biosynthesis, pimeloyl-ACP/CoA => biotin (module M00123, complete in this genome)
(1) Pimeloyl-[acyl-carrier protein] => 8-Amino-7-oxononanoate. Pimeloyl-[acyl-carrier protein] + L-Alanine <=> 8-Amino-7-oxononanoate + Acyl-carrier protein + CO2 (R10124, EC 2.3.1.47). Catalysed by 8-amino-7-oxononanoate synthase: bioF (AAEY27_15045).
(2) New starting compound: Pimeloyl-CoA => 8-Amino-7-oxononanoate. Pimeloyl-CoA + L-Alanine <=> 8-Amino-7-oxononanoate + CoA + CO2 (R03210, EC 2.3.1.47). Catalysed by 8-amino-7-oxononanoate synthase: bioF.
(3) 8-Amino-7-oxononanoate => 7,8-Diaminononanoate. S-Adenosyl-L-methionine + 8-Amino-7-oxononanoate <=> S-Adenosyl-4-methylthio-2-oxobutanoate + 7,8-Diaminononanoate (R03231, EC 2.6.1.62). Catalysed by adenosylmethionine---8-amino-7-oxononanoate aminotransferase: bioA (AAEY27_15055).
(4) 7,8-Diaminononanoate => Dethiobiotin. ATP + 7,8-Diaminononanoate + CO2 <=> ADP + Orthophosphate + Dethiobiotin (R03182, EC 6.3.3.3). Catalysed by dethiobiotin synthetase: bioD (AAEY27_12090), bioD (AAEY27_15035).
(5) Dethiobiotin => Biotin. Dethiobiotin + Sulfur donor + 2 S-Adenosyl-L-methionine + 2 e- + 2 H+ <=> Biotin + 2 L-Methionine + 2 5'-Deoxyadenosine (R01078, EC 2.8.1.6). Catalysed by biotin synthase: bioB (AAEY27_15050).

Adenine ribonucleotide biosynthesis, IMP => ADP,ATP (module M00049, complete in this genome)
(1) IMP => N6-(1,2-Dicarboxyethyl)-AMP. GTP + IMP + L-Aspartate <=> GDP + Orthophosphate + N6-(1,2-Dicarboxyethyl)-AMP (R01135, EC 6.3.4.4). Catalysed by adenylosuccinate synthase: purA (AAEY27_19870).
(2) N6-(1,2-Dicarboxyethyl)-AMP => AMP. N6-(1,2-Dicarboxyethyl)-AMP <=> Fumarate + AMP (R01083, EC 4.3.2.2). Catalysed by adenylosuccinate lyase: purB (AAEY27_13125).
(3) AMP => ADP. ATP + AMP <=> 2 ADP (R00127, EC 2.7.4.3). Catalysed by adenylate kinase: adk (AAEY27_16390).
(4) ADP => ATP. ATP + NDP <=> ADP + Nucleoside triphosphate (R00331, EC 2.7.4.6). Catalysed by nucleoside-diphosphate kinase: ndk.

Pantothenate biosynthesis, valine/L-aspartate => pantothenate (module M00119, complete in this genome)
(1) L-Valine <=> 3-Methyl-2-oxobutanoic acid. L-Valine + 2-Oxoglutarate <=> 3-Methyl-2-oxobutanoic acid + L-Glutamate (R01214, EC 2.6.1.42). Catalysed by branched-chain amino acid aminotransferase: AAEY27_21440.
(2) 3-Methyl-2-oxobutanoic acid => 2-Dehydropantoate. 5,10-Methylenetetrahydrofolate + 3-Methyl-2-oxobutanoic acid + H2O <=> Tetrahydrofolate + 2-Dehydropantoate (R01226, EC 2.1.2.11). Catalysed by 3-methyl-2-oxobutanoate hydroxymethyltransferase: panB (AAEY27_18040).
(3) 2-Dehydropantoate => (R)-Pantoate. Reaction R02472.
(4) New starting compound: L-Aspartate => beta-Alanine. L-Aspartate <=> beta-Alanine + CO2 (R00489, EC 4.1.1.11). Catalysed by aspartate 1-decarboxylase: panD (AAEY27_18050).
(5) (R)-Pantoate + beta-Alanine => Pantothenate. ATP + (R)-Pantoate + beta-Alanine <=> AMP + Diphosphate + Pantothenate (R02473, EC 6.3.2.1). Catalysed by pantoate--beta-alanine ligase: panC (AAEY27_18045).

Lipoic acid biosynthesis, plants and bacteria, octanoyl-ACP => dihydrolipoyl-E2/H (module M00881, complete in this genome)
(1) Octanoyl-[acp] => [Lipoyl-carrier protein E2]-N6-octanoyl-L-lysine. Octanoyl-[acp] + Lipoyl-carrier protein E2 <=> [Lipoyl-carrier protein E2]-N6-octanoyl-L-lysine + Acyl-carrier protein (R12427, EC 2.3.1.181). Catalysed by lipoyl(octanoyl) transferase: lipB (AAEY27_15605).
(2) [Lipoyl-carrier protein E2]-N6-octanoyl-L-lysine => Enzyme N6-(dihydrolipoyl)lysine. [Lipoyl-carrier protein E2]-N6-octanoyl-L-lysine + [Fe-S] cluster scaffold protein carrying a [4Fe-4S]2+ cluster + 2 S-Adenosyl-L-methionine + 2 Reduced [2Fe-2S] ferredoxin + 8 H+ <=> Enzyme N6-(dihydrolipoyl)lysine + [Fe-S] cluster scaffold protein + 2 Hydrogen sulfide + 4 Fe2+ + 2 L-Methionine + 2 5'-Deoxyadenosine + 2 Oxidized [2Fe-2S] ferredoxin (R12423, EC 2.8.1.8). Catalysed by lipoyl synthase: lipA (AAEY27_15615).
(3) From the substrate of step 1: Octanoyl-[acp] => [Glycine cleavage system H]-N6-octanoyl-L-lysine. Octanoyl-[acp] + Glycine cleavage system H <=> [Glycine cleavage system H]-N6-octanoyl-L-lysine + Acyl-carrier protein (R12428, EC 2.3.1.181). Catalysed by lipoyl(octanoyl) transferase: lipB.
(4) [Glycine cleavage system H]-N6-octanoyl-L-lysine => Dihydrolipoylprotein. [Glycine cleavage system H]-N6-octanoyl-L-lysine + [Fe-S] cluster scaffold protein carrying a [4Fe-4S]2+ cluster + 2 S-Adenosyl-L-methionine + 2 Reduced [2Fe-2S] ferredoxin + 8 H+ <=> Dihydrolipoylprotein + [Fe-S] cluster scaffold protein + 2 Hydrogen sulfide + 4 Fe2+ + 2 L-Methionine + 2 5'-Deoxyadenosine + 2 Oxidized [2Fe-2S] ferredoxin (R12424, EC 2.8.1.8). Catalysed by lipoyl synthase: lipA.

Coenzyme A biosynthesis, pantothenate => CoA (module M00120, complete in this genome)
(1) Pantothenate => D-4'-Phosphopantothenate. ATP + Pantothenate <=> ADP + D-4'-Phosphopantothenate (R03018, EC 2.7.1.33). Catalysed by type I pantothenate kinase: coaA (AAEY27_21015).
(2) D-4'-Phosphopantothenate => (R)-4'-Phosphopantothenoyl-L-cysteine. Reaction R04230 or R04231.
(3) (R)-4'-Phosphopantothenoyl-L-cysteine => Pantetheine 4'-phosphate. Reaction R03269.
(4) Pantetheine 4'-phosphate => Dephospho-CoA. ATP + Pantetheine 4'-phosphate <=> Diphosphate + Dephospho-CoA (R03035, EC 2.7.7.3). Catalysed by pantetheine-phosphate adenylyltransferase: coaD (AAEY27_00640).
(5) Dephospho-CoA => CoA. ATP + Dephospho-CoA <=> ADP + CoA (R00130, EC 2.7.1.24). Catalysed by dephospho-CoA kinase: coaE (AAEY27_18200).

Glutathione biosynthesis, glutamate => glutathione (module M00118, complete in this genome)
(1) L-Glutamate => gamma-L-Glutamyl-L-cysteine. ATP + L-Glutamate + L-Cysteine <=> ADP + Orthophosphate + gamma-L-Glutamyl-L-cysteine (R00894, EC 6.3.2.2). Catalysed by glutamate---cysteine ligase: gshA (AAEY27_05225).
(2) gamma-L-Glutamyl-L-cysteine => Glutathione. ATP + gamma-L-Glutamyl-L-cysteine + Glycine <=> ADP + Orthophosphate + Glutathione (R00497, EC 6.3.2.3). Catalysed by glutathione synthase: gshB (AAEY27_04025).

De novo pyrimidine biosynthesis, glutamine (+ PRPP) => UMP (module M00051, partly present)
(1) L-Glutamine => Carbamoyl phosphate. 2 ATP + L-Glutamine + HCO3- + H2O <=> 2 ADP + Orthophosphate + L-Glutamate + Carbamoyl phosphate (R00575, EC 6.3.5.5). Catalysed by carbamoyl-phosphate synthase large subunit: carB (AAEY27_18470); carbamoyl-phosphate synthase small subunit: carA (AAEY27_18475).
(2) Carbamoyl phosphate => N-Carbamoyl-L-aspartate. Carbamoyl phosphate + L-Aspartate <=> Orthophosphate + N-Carbamoyl-L-aspartate (R01397, EC 2.1.3.2). Catalysed by aspartate carbamoyltransferase catalytic subunit: pyrB (AAEY27_19440); aspartate carbamoyltransferase regulatory subunit: pyrI (AAEY27_19445).
(3) N-Carbamoyl-L-aspartate => (S)-Dihydroorotate. Reaction R01993.
(4) (S)-Dihydroorotate => Orotate. (S)-Dihydroorotate + Quinone <=> Orotate + Hydroquinone (R01868, EC 1.3.5.2). Catalysed by dihydroorotate dehydrogenase: pyrD (AAEY27_14170).
(5) Orotate + 5-Phospho-alpha-D-ribose 1-diphosphate => Orotidine 5'-phosphate. Orotidine 5'-phosphate + Diphosphate <=> Orotate + 5-Phospho-alpha-D-ribose 1-diphosphate (R01870, EC 2.4.2.10). Catalysed by orotate phosphoribosyltransferase: pyrE (AAEY27_00595).
(6) Orotidine 5'-phosphate => UMP. Orotidine 5'-phosphate <=> UMP + CO2 (R00965, EC 4.1.1.23). Catalysed by orotidine-5'-phosphate decarboxylase: pyrF (AAEY27_10790).

Molybdenum cofactor biosynthesis, GTP => molybdenum cofactor (module M00880, partly present)
(1) GTP => (8S)-3',8-Cyclo-7,8-dihydroguanosine 5'-triphosphate. GTP + S-Adenosyl-L-methionine + Reduced acceptor <=> (8S)-3',8-Cyclo-7,8-dihydroguanosine 5'-triphosphate + 5'-Deoxyadenosine + L-Methionine + Acceptor (R09394, EC 4.1.99.22). Catalysed by GTP 3',8-cyclase: moaA (AAEY27_15000).
(2) (8S)-3',8-Cyclo-7,8-dihydroguanosine 5'-triphosphate => Precursor Z. (8S)-3',8-Cyclo-7,8-dihydroguanosine 5'-triphosphate + H2O <=> Precursor Z + Diphosphate (R11372, EC 4.6.1.17). Catalysed by cyclic pyranopterin monophosphate synthase: moaC (AAEY27_14990).
(3) Precursor Z => Molybdopterin. Precursor Z + 2 Thiocarboxy-[sulfur-carrier protein] <=> Molybdopterin + 2 Sulfur-carrier protein (R09395, EC 2.8.1.12). Catalysed by molybdopterin synthase catalytic subunit: moaE (AAEY27_14980).
(4) Molybdopterin => Adenylated molybdopterin. ATP + Molybdopterin <=> Diphosphate + Adenylated molybdopterin (R09726, EC 2.7.7.75). Catalysed by molybdopterin adenylyltransferase: moaB (AAEY27_14995); molybdopterin adenylyltransferase: mog (AAEY27_18550).
(5) Adenylated molybdopterin => Molybdoenzyme molybdenum cofactor. Reaction R09735.

C1-unit interconversion, prokaryotes (module M00140, partly present)
(1) Tetrahydrofolate => 5,10-Methylenetetrahydrofolate. 5,10-Methylenetetrahydrofolate + Glycine + H2O <=> Tetrahydrofolate + L-Serine (R00945, EC 2.1.2.1). Catalysed by glycine hydroxymethyltransferase: glyA (AAEY27_06170).
(2) 5,10-Methylenetetrahydrofolate <=> 5,10-Methenyltetrahydrofolate. 5,10-Methylenetetrahydrofolate + NADP+ <=> 5,10-Methenyltetrahydrofolate + NADPH (R01220, EC 1.5.1.5). Catalysed by methylenetetrahydrofolate dehydrogenase (NADP+) / methenyltetrahydrofolate cyclohydrolase: folD (AAEY27_16195).
(3) 5,10-Methenyltetrahydrofolate <=> 10-Formyltetrahydrofolate. 5,10-Methenyltetrahydrofolate + H2O <=> 10-Formyltetrahydrofolate + H+ (R01655, EC 3.5.4.9). Catalysed by methylenetetrahydrofolate dehydrogenase (NADP+) / methenyltetrahydrofolate cyclohydrolase: folD.
(4) 10-Formyltetrahydrofolate => Tetrahydrofolate. Reaction R00943.

Further reactions
* Cobalt-precorrin 5A => Cobalt-precorrin 5B. Cobalt-precorrin 5A + H2O <=> Cobalt-precorrin 5B + Acetaldehyde (R07772, EC 3.7.1.12). Catalysed by cobalt-precorrin 5A hydrolase: cbiG (AAEY27_08580).
* Cobalt-precorrin 5B => Cobalt-precorrin 6. Cobalt-precorrin 5B + S-Adenosyl-L-methionine <=> Cobalt-precorrin 6 + S-Adenosyl-L-homocysteine (R07773, EC 2.1.1.195). Catalysed by cobalt-precorrin-5B (C1)-methyltransferase: cbiD (AAEY27_08560).
* Cobalt-precorrin 7 => Cobalt-precorrin 8. Cobalt-precorrin 7 + S-Adenosyl-L-methionine <=> Cobalt-precorrin 8 + S-Adenosyl-L-homocysteine (R07775, EC 2.1.1.289). Catalysed by cobalt-precorrin-7 (C5)-methyltransferase: cbiE (AAEY27_08565).
* Cobalt-precorrin 8 <=> Cobyrinate (R05814, EC 5.4.99.60). Catalysed by precorrin-8X/cobalt-precorrin-8 methylmutase: AAEY27_08555.
* Precorrin 8X <=> Hydrogenobyrinate (R05177, EC 5.4.99.61). Catalysed by precorrin-8X/cobalt-precorrin-8 methylmutase: AAEY27_08555.
* Coproporphyrin III => Fe-coproporphyrin III. Fe-coproporphyrin III + 2 H+ <=> Coproporphyrin III + Fe2+ (R11329, EC 4.99.1.9). Catalysed by protoporphyrin/coproporphyrin ferrochelatase: hemH.
* D-Fructose 6-phosphate => D-Mannose 6-phosphate. D-Mannose 6-phosphate <=> D-Fructose 6-phosphate (R00772, EC 5.3.1.8). Catalysed by mannose-6-phosphate isomerase: manA (AAEY27_12235).
* D-Glucose 1-phosphate => UDP-glucose. UTP + D-Glucose 1-phosphate <=> Diphosphate + UDP-glucose (R00289, EC 2.7.7.9). Catalysed by UTP--glucose-1-phosphate uridylyltransferase: galU (AAEY27_04440), galF (AAEY27_08210), galU (AAEY27_10570).
* UDP-glucose => UDP-glucuronate. UDP-glucose + H2O + 2 NAD+ <=> UDP-glucuronate + 2 NADH + 2 H+ (R00286, EC 1.1.1.22). Catalysed by UDPglucose 6-dehydrogenase: ugd (AAEY27_08325).
* Thiamin monophosphate => Thiamine. Thiamin monophosphate + H2O <=> Thiamine + Orthophosphate (R02135, EC 3.1.3.1). Catalysed by alkaline phosphatase: phoA.
* 8-Amino-7-(carboxyamino)nonanoate => Dethiobiotin. 8-Amino-7-(carboxyamino)nonanoate + ATP <=> Dethiobiotin + ADP + Orthophosphate (R12934, EC 6.3.3.3). Catalysed by dethiobiotin synthetase: bioD.
* Chorismate => 4-Amino-4-deoxychorismate. Chorismate + L-Glutamine <=> 4-Amino-4-deoxychorismate + L-Glutamate (R01716, EC 2.6.1.85). Catalysed by para-aminobenzoate synthetase component II: pabA (AAEY27_01910); para-aminobenzoate synthetase component I: pabB (AAEY27_09740).
* 4-Amino-4-deoxychorismate => 4-Aminobenzoate. 4-Amino-4-deoxychorismate <=> 4-Aminobenzoate + Pyruvate (R05553, EC 4.1.3.38). Catalysed by 4-amino-4-deoxychorismate lyase: pabC (AAEY27_13370).
* Phylloquinone => Phylloquinol. Phylloquinone + NADH + H+ <=> Phylloquinol + NAD+ (R03816, EC 1.6.5.2). Catalysed by NAD(P)H dehydrogenase (quinone): wrbA (AAEY27_13820).
* Heme => Heme O. Heme + H2O + trans,trans-Farnesyl diphosphate <=> Heme O + Diphosphate (R07411, EC 2.5.1.141). Catalysed by heme o synthase: cyoE (AAEY27_16715).
* GTP => 7,8-Dihydroneopterin 3'-triphosphate. GTP + H2O <=> 7,8-Dihydroneopterin 3'-triphosphate + Formate (R00424, EC 3.5.4.16). Catalysed by GTP cyclohydrolase IA: folE.
* 7,8-Dihydroneopterin 3'-triphosphate => 6-Pyruvoyltetrahydropterin. 7,8-Dihydroneopterin 3'-triphosphate <=> 6-Pyruvoyltetrahydropterin + Triphosphate (R04286, EC 4.2.3.12). Catalysed by 6-pyruvoyltetrahydropterin/6-carboxytetrahydropterin synthase: queD (AAEY27_17505).
* 4-Methyl-5-(2-phosphooxyethyl)thiazole + 4-Amino-5-hydroxymethyl-2-methylpyrimidine diphosphate => Thiamin monophosphate. 4-Amino-5-hydroxymethyl-2-methylpyrimidine diphosphate + 4-Methyl-5-(2-phosphooxyethyl)thiazole <=> Diphosphate + Thiamin monophosphate (R03223, EC 2.5.1.3). Catalysed by thiamine-phosphate pyrophosphorylase: thiE.
* Menaquinone => Menaquinol. Menaquinone + H+ + NADH <=> Menaquinol + NAD+ (R02964, EC 1.6.5.2). Catalysed by NAD(P)H dehydrogenase (quinone): wrbA.
* NAD+ => NADP+. ATP + NAD+ <=> ADP + NADP+ (R00104, EC 2.7.1.23). Catalysed by NAD+ kinase: nadK (AAEY27_05865).
* Dihydrofolate <=> Folate. Dihydrofolate + NAD+ <=> Folate + NADH + H+ (R02235, EC 1.5.1.3). Catalysed by dihydrofolate reductase: folA.
* Folate => Tetrahydrofolate. Tetrahydrofolate + 2 NAD+ <=> Folate + 2 NADH + 2 H+ (R00937, EC 1.5.1.3). Catalysed by dihydrofolate reductase: folA.
* Tetrahydrofolate <=> THF-L-glutamate. ATP + Tetrahydrofolate + L-Glutamate <=> ADP + Orthophosphate + THF-L-glutamate (R00942, EC 6.3.2.17). Catalysed by dihydrofolate synthase / folylpolyglutamate synthase: folC.
* Folate => Tetrahydrofolate. Tetrahydrofolate + 2 NADP+ <=> Folate + 2 NADPH + 2 H+ (R00940, EC 1.5.1.3). Catalysed by dihydrofolate reductase: folA.
* Dihydrofolate <=> Folate. Dihydrofolate + NADP+ <=> Folate + NADPH + H+ (R02236, EC 1.5.1.3). Catalysed by dihydrofolate reductase: folA.
* 4-Amino-5-hydroxymethyl-2-methylpyrimidine => 4-Amino-2-methyl-5-(phosphooxymethyl)pyrimidine. ATP + 4-Amino-5-hydroxymethyl-2-methylpyrimidine <=> ADP + 4-Amino-2-methyl-5-(phosphooxymethyl)pyrimidine (R03471, EC 2.7.1.49). Catalysed by hydroxymethylpyrimidine/phosphomethylpyrimidine kinase: thiD.
* 5-(2-Hydroxyethyl)-4-methylthiazole => 4-Methyl-5-(2-phosphooxyethyl)thiazole. ATP + 5-(2-Hydroxyethyl)-4-methylthiazole <=> ADP + 4-Methyl-5-(2-phosphooxyethyl)thiazole (R04448, EC 2.7.1.50). Catalysed by hydroxyethylthiazole kinase: thiM (AAEY27_07985).
* Enzyme N6-(dihydrolipoyl)lysine <=> Enzyme N6-(lipoyl)lysine. Enzyme N6-(dihydrolipoyl)lysine + NAD+ <=> Enzyme N6-(lipoyl)lysine + NADH + H+ (R07618, EC 1.8.1.4). Catalysed by dihydrolipoyl dehydrogenase: lpdA (AAEY27_18130).
* Pyridoxal <=> Pyridoxal phosphate. ATP + Pyridoxal <=> ADP + Pyridoxal phosphate (R00174, EC 2.7.1.35). Catalysed by pyridoxine kinase: pdxK (AAEY27_06665), pdxY (AAEY27_12345).
* L-Methionine => S-Adenosyl-L-methionine. Orthophosphate + Diphosphate + S-Adenosyl-L-methionine <=> ATP + L-Methionine + H2O (R00177, EC 2.5.1.6). Catalysed by S-adenosylmethionine synthetase: metK (AAEY27_04050).
* Nicotinamide => Nicotinate. Nicotinamide + H2O <=> Nicotinate + Ammonia (R01268, EC 3.5.1.19). Catalysed by nicotinamidase/pyrazinamidase: pncA (AAEY27_12895).
* Nicotinate => Nicotinate D-ribonucleotide. Nicotinate D-ribonucleotide + Diphosphate + ADP + Orthophosphate <=> Nicotinate + 5-Phospho-alpha-D-ribose 1-diphosphate + ATP + H2O + H+ (R01724, EC 6.3.4.21). Catalysed by nicotinate phosphoribosyltransferase: pncB (AAEY27_14205).
* Cob(I)alamin => Cobamide coenzyme. ATP + Cob(I)alamin <=> Triphosphate + Cobamide coenzyme (R01492, EC 2.5.1.17). Catalysed by cob(I)alamin adenosyltransferase: cobO.
* Pyridoxine <=> Pyridoxine phosphate. ATP + Pyridoxine <=> ADP + Pyridoxine phosphate (R01909, EC 2.7.1.35). Catalysed by pyridoxine kinase: pdxK, pdxY.
* L-Cysteine => [Enzyme]-S-sulfanylcysteine. [Enzyme]-cysteine + L-Cysteine <=> [Enzyme]-S-sulfanylcysteine + L-Alanine (R07460, EC 2.8.1.7). Catalysed by cysteine desulfurase: iscS (AAEY27_06220).
* Octanoic acid => [Lipoyl-carrier protein E2]-N6-octanoyl-L-lysine. ATP + Octanoic acid + Lipoyl-carrier protein E2 <=> [Lipoyl-carrier protein E2]-N6-octanoyl-L-lysine + AMP + Diphosphate (R12429, EC 6.3.1.20). Catalysed by lipoate---protein ligase: lplA (AAEY27_18675).
* 7,8-Dihydrobiopterin => Tetrahydrobiopterin. Tetrahydrobiopterin + NADP+ <=> 7,8-Dihydrobiopterin + NADPH + H+ (R11765, EC 1.5.1.3). Catalysed by dihydrofolate reductase: folA.
* THF-polyglutamate <=> THF-polyglutamate. ATP + THF-polyglutamate(n) + L-Glutamate <=> ADP + Orthophosphate + THF-polyglutamate(n+1) (R04241, EC 6.3.2.17). Catalysed by dihydrofolate synthase / folylpolyglutamate synthase: folC.

Modules complete in this genome
* Riboflavin biosynthesis, plants and bacteria, GTP => riboflavin/FMN/FAD (M00125)
* Tetrahydrofolate biosynthesis, GTP => THF (M00126)
* Thiamine biosynthesis, prokaryotes, AIR (+ DXP/tyrosine) => TMP/TPP (M00127)
* Adenine ribonucleotide biosynthesis, IMP => ADP,ATP (M00049)
* Pyrimidine ribonucleotide biosynthesis, UMP => UDP/UTP,CDP/CTP (M00052)
* NAD biosynthesis, aspartate => quinolinate => NAD (M00115)
* Menaquinone biosynthesis, chorismate (+ polyprenyl-PP) => menaquinol (M00116)
* Ubiquinone biosynthesis, prokaryotes, chorismate (+ polyprenyl-PP) => ubiquinol (M00117)
* Glutathione biosynthesis, glutamate => glutathione (M00118)
* Pantothenate biosynthesis, valine/L-aspartate => pantothenate (M00119)
* Coenzyme A biosynthesis, pantothenate => CoA (M00120)
* Heme biosynthesis, plants and bacteria, glutamate => heme (M00121)
* Cobalamin biosynthesis, cobyrinate a,c-diamide => cobalamin (M00122)
* Biotin biosynthesis, pimeloyl-ACP/CoA => biotin (M00123)
* Pyridoxal phosphate biosynthesis, erythrose-4P => pyridoxal-P (M00124)
* Pimeloyl-ACP biosynthesis, BioC-BioH pathway, malonyl-ACP => pimeloyl-ACP (M00572)
* Siroheme biosynthesis, glutamyl-tRNA => siroheme (M00846)
* Lipoic acid biosynthesis, plants and bacteria, octanoyl-ACP => dihydrolipoyl-E2/H (M00881)
